One subsystem of AGORA2 Clostridium botulinum F str Langeland, a genome-scale metabolic model of Clostridium botulinum F str Langeland, version 2.01: 20 reactions and 32 genes.

1. O3-Acetyl-L-serine acetate-lyase (adding 3,4-dihydroxypyridin-1-yl)
   3,4-Dihydroxypyridine + O-Acetyl-L-serine <-> 3-(3,4-Dihydroxypyridin-1-yl)-L-alanine + Acetate + 2 H+  (cytosol)
   Genes: CLI_RS13545 or CLI_RS13415

2. aspartate kinase, irreversible
   L-aspartate + ATP -> 4-Phospho-L-aspartate + ADP  (cytosol)
   Genes: 441772.13.1636.peg or 441772.13.2380.peg or 441772.13.3384.peg

3. aspartate-semialdehyde dehydrogenase, EC 1.2.1.11
   L-Aspartate 4-semialdehyde + NADP+ + phosphate <-> 4-Phospho-L-aspartate + H+ + NADPH  (cytosol)
   Genes: 441772.13.3124_2.peg

4. choline dehydrogenase, EC 1.1.1.-, 1.1.1.1
   Choline + NAD+ -> betaine aldehyde + H+ + NADH  (cytosol)
   Genes: WP_011988253.1 or CLI_RS01930 or WP_012047725.1

5. homoserine dehydrogenase (NADH), EC 1.1.1.3
   L-homoserine + NAD+ <-> L-Aspartate 4-semialdehyde + H+ + NADH  (cytosol)
   Genes: 441772.13.1637.peg or 441772.13.1854.peg

6. homoserine dehydrogenase (NADPH), EC 1.1.1.3
   L-homoserine + NADP+ <-> L-Aspartate 4-semialdehyde + H+ + NADPH  (cytosol)
   Genes: 441772.13.1637.peg or 441772.13.1854.peg

7. homoserine kinase, EC 2.7.1.39
   ATP + L-homoserine -> ADP + H+ + O-phosphonato-L-homoserine(2-)  (cytosol)
   Genes: 441772.13.1635_6.peg

8. Threonine Synthase, EC 4.2.3.1
   H2O + O-phosphonato-L-homoserine(2-) -> phosphate + L-threonine  (cytosol)
   Genes: 441772.13.1634.peg

9. Threonine aldolase
   L-threonine -> Acetaldehyde + Glycine  (cytosol)
   Genes: 441772.13.2193.peg

10. glycine-cleavage complex, EC 1.4.4.2
   Glycine + H+ + Lipoylprotein -> S-Aminomethyldihydrolipoylprotein + CO2  (cytosol)
   Genes: CLI_RS03675 or CLI_RS03670

11. glycine cleavage complex, EC 2.1.2.10
   S-Aminomethyldihydrolipoylprotein + 5,6,7,8-Tetrahydrofolate -> Dihydrolipolprotein + 5,10-Methylenetetrahydrofolate + Ammonium  (cytosol)
   Genes: (CLI_RS03660 and CLI_RS03665) or (CLI_RS14320 or WP_012100666.1)

12. glycine-cleavage complex, EC 1.8.1.4
   Dihydrolipolprotein + NAD+ -> H+ + Lipoylprotein + NADH  (cytosol)
   Genes: CLI_RS03680 or (CLI_RS03665 and unknown gene) or (CLI_RS03675 and CLI_RS03665 and CLI_RS03670)

13. L-threonine dehydrogenase, EC 1.1.1.103
   NAD+ + L-threonine -> L-2-amino-3-oxobutanoic acid + H+ + NADH  (cytosol)
   Genes: 441772.13.2103.peg

14. L-Threonine Deaminase, EC 4.3.1.19
   L-threonine -> 2-Oxobutanoate + Ammonium  (cytosol)
   Genes: 441772.13.3562_1.peg

15. 3-Phospho-D-glycerateNAD+ 2-oxidoreductase, EC 1.1.1.95
   3-Phospho-D-glycerate + NAD+ <-> 3-phosphonatooxypyruvate(3-) + H+ + NADH  (cytosol)
   Genes: 441772.13.1134.peg or 441772.13.3656.peg

16. Phosphoserine Phosphatase (L-Serine), EC 3.1.3.3
   H2O + O-Phospho-L-serine -> phosphate + L-serine  (cytosol)
   Genes: 441772.13.1091_4.peg or 441772.13.2722_4.peg

17. L-Serine hydro-lyase (adding homocysteine)
   Hydrogen sulfide + L-serine -> L-cysteine + H2O  (cytosol)
   Genes: CLI_RS03900

18. glycine hydroxymethyltransferase
   L-serine + 5,6,7,8-Tetrahydrofolate -> Glycine + H2O + 5,10-Methylenetetrahydrofolate  (cytosol)
   Genes: 441772.13.2570.peg

19. serine-pyruvate aminotransferase, EC 2.6.1.51
   Pyruvate + L-serine <-> L-alanine + 3-hydroxypyruvate  (cytosol)
   Genes: unknown gene and (CLI_RS05885 or CLI_RS10215)

20. sarcosine oxidase, EC 1.5.3.1
   H2O + O2 + Sarcosine -> formaldehyde + Glycine + Hydrogen peroxide  (cytosol)
   Genes: CLI_RS16960 and unknown gene

Genes: CLI_RS13545, CLI_RS13415, 441772.13.3124_2.peg, 441772.13.1636.peg, 441772.13.2380.peg, 441772.13.3384.peg, WP_011988253.1, CLI_RS01930, WP_012047725.1, CLI_RS03900, CLI_RS03675, CLI_RS03670, CLI_RS03660, CLI_RS03665, CLI_RS14320, WP_012100666.1, CLI_RS03680, 441772.13.2570.peg, 441772.13.1637.peg, 441772.13.1854.peg, 441772.13.1635_6.peg, 441772.13.1134.peg, 441772.13.3656.peg, 441772.13.1091_4.peg, 441772.13.2722_4.peg, CLI_RS16960, CLI_RS05885, CLI_RS10215, 441772.13.2193.peg, 441772.13.2103.peg, 441772.13.3562_1.peg, 441772.13.1634.peg

Subsystem: Glycine, serine, alanine, and threonine metabolism